methylaspartate cycle in an organism or community that the file does not name
Subsystem of MGYG000316747.gff (ParkinsonLab/ChickenGIT_modeling), a genome-scale metabolic model of an organism or community that the file does not name. It holds 16 reactions and 4 genes.

reaction | equation | compartment | EC | gene rule | PMID
L-Glutamate:NAD+ oxidoreductase (deaminating) | H2O + L-Glutamate + NAD <-> H+ + 2-Oxoglutarate + NH3 + NADH | cytosol | 1.4.1.3 | MGYG000316747_1_91998_93308 | -
acetyl-CoA:oxaloacetate C-acetyltransferase (thioester-hydrolysing) | H2O + Acetyl-CoA + Oxaloacetate -> H+ + CoA + Citrate | cytosol | 2.3.3.3, 2.3.3.16, 2.3.3.1, 4.1.3.7 | MGYG000316747_14_4606_3302 | -
citrate hydroxymutase | Citrate <-> Isocitrate | cytosol | 4.2.1.3, 4.2.1.4 | MGYG000316747_53_937_3054 | -
Isocitrate:NADP+ oxidoreductase (decarboxylating) | NADP + Isocitrate -> CO2 + NADPH + 2-Oxoglutarate | cytosol | 1.1.1.42 | MGYG000316747_35_10281_11477 | -
Isocitrate:NADP+ oxidoreductase (decarboxylating) | NADP + Isocitrate <-> H+ + NADPH + Oxalosuccinate | cytosol | 1.1.1.42 | MGYG000316747_35_10281_11477 | -
oxalosuccinate carboxy-lyase (2-oxoglutarate-forming) | H+ + Oxalosuccinate -> CO2 + 2-Oxoglutarate | cytosol | 1.1.1.42 | MGYG000316747_35_10281_11477 | -
Isocitrate:NADP+ oxidoreductase | NADP + D-threo-Isocitric acid <-> H+ + NADPH + Oxalosuccinate | cytosol | 1.1.1.42 | MGYG000316747_35_10281_11477 | -
Isocitrate:NADP+ oxidoreductase | NADP + D-erythro-Isocitric acid <-> H+ + NADPH + Oxalosuccinate | cytosol | 1.1.1.42 | MGYG000316747_35_10281_11477 | -
isocitrate hydro-lyase (cis-aconitate-forming) | Isocitrate <-> H2O + cis-Aconitate | cytosol | 4.2.1.3, 4.2.1.4 | MGYG000316747_53_937_3054 | -
citrate hydro-lyase (cis-aconitate-forming) | Citrate <-> H2O + cis-Aconitate | cytosol | 4.2.1.3, 4.2.1.4 | MGYG000316747_53_937_3054 | -
isocitrate hydro-lyase (cis-aconitate-forming) | D-threo-Isocitric acid <-> H2O + cis-Aconitate | cytosol | 4.2.1.3, 4.2.1.4 | MGYG000316747_53_937_3054 | -
isocitrate hydro-lyase (cis-aconitate-forming) | D-erythro-Isocitric acid <-> H2O + cis-Aconitate | cytosol | 4.2.1.3, 4.2.1.4 | MGYG000316747_53_937_3054 | -
citrate hydroxymutase | Citrate <-> D-threo-Isocitric acid | cytosol | 4.2.1.3, 4.2.1.4 | MGYG000316747_53_937_3054 | -
Isocitrate:NADP+ oxidoreductase (decarboxylating) | NADP + D-threo-Isocitric acid -> CO2 + NADPH + 2-Oxoglutarate | cytosol | 1.1.1.42 | MGYG000316747_35_10281_11477 | -
citrate hydroxymutase | Citrate <-> D-erythro-Isocitric acid | cytosol | 4.2.1.3, 4.2.1.4 | MGYG000316747_53_937_3054 | -
Isocitrate:NADP+ oxidoreductase (decarboxylating) | NADP + D-erythro-Isocitric acid -> CO2 + NADPH + 2-Oxoglutarate | cytosol | 1.1.1.42 | MGYG000316747_35_10281_11477 | -

Genes: MGYG000316747_1_91998_93308, MGYG000316747_35_10281_11477, MGYG000316747_14_4606_3302, MGYG000316747_53_937_3054